Path2Models BMID000000141602: Naphthalene degradation
Organism: Chloroflexus aggregans (strain MD-66 / DSM 9485)
2 reactions and 1 gene.
The model assigns no subsystems; reactions are grouped by the KEGG pathway of their KEGG reaction, so a group may be only a fragment of its pathway. Arrows are two-way because the pipeline did not curate directions.

1. 1-hydroxymethylnaphthalene:NAD+ oxidoreductase (MNXR16994_i), EC 1.1.1.1
   H(+) + NADH(2-) + 1-naphthaldehyde <-> (1-naphthyl)methanol + NAD(+)  (intracellular)
   Genes: Cagg_1718

2. (2-naphthyl)methanol:NAD+ oxidoreductase (MNXR12173_i), EC 1.1.1.1, 1.1.1.90
   H(+) + NADH(2-) + 2-naphthaldehyde <-> (2-naphthyl)methanol + NAD(+)  (intracellular)
   Genes: Cagg_1718